Cardiolipin Biosynthesis CL(18:1(8Z)/18:2(9Z,12Z)/20:4(5Z,8Z,11Z,14Z)/18:1(8Z)) (SMP0213831)

Organism: Homo sapiens
Category: Metabolite Pathway / Metabolic

Description:
Cardiolipin (CL) is an important component of the inner mitochondrial membrane where it constitutes about 20% of the total lipid composition. It is essential for the optimal function of numerous enzymes that are involved in mitochondrial energy metabolism (Wikipedia). Cardiolipin biosynthesis occurs mainly in the mitochondria, but there also exists an alternative synthesis route for CDP-diacylglycerol that takes place in the endoplasmic reticulum. This second route may supplement this pathway. All membrane-localized enzymes are coloured dark green in the image. First, dihydroxyacetone phosphate (or glycerone phosphate) from glycolysis is used by the cytosolic enzyme glycerol-3-phosphate dehydrogenase [NAD(+)] to synthesize sn-glycerol 3-phosphate. Second, the mitochondrial outer membrane enzyme glycerol-3-phosphate acyltransferase esterifies an acyl-group to the sn-1 position of sn-glycerol 3-phosphate to form 1-acyl-sn-glycerol 3-phosphate (lysophosphatidic acid or LPA). Third, the enzyme 1-acyl-sn-glycerol-3-phosphate acyltransferase converts LPA into phosphatidic acid (PA or 1,2-diacyl-sn-glycerol 3-phosphate) by esterifying an acyl-group to the sn-2 position of the glycerol backbone. PA is then transferred to the inner mitochondrial membrane to continue cardiolipin synthesis. Fourth, magnesium-dependent phosphatidate cytidylyltransferase catalyzes the conversion of PA into CDP-diacylglycerol. Fifth, CDP-diacylglycerol--glycerol-3-phosphate 3-phosphatidyltransferase synthesizes phosphatidylglycerophosphate (PGP). Sixth, phosphatidylglycerophosphatase and protein-tyrosine phosphatase dephosphorylates PGP to form phosphatidylglycerol (PG). Last, cardiolipin synthase catalyzes the synthesis of cardiolipin by transferring a phosphatidyl group from a second CDP-diacylglycerol to PG. It requires a divalent metal cation cofactor.

Reactions among these elements:
1. Dihydroxyacetone phosphate + NADH => Glycerol 3-phosphate + NAD; catalysed by Glycerol-3-phosphate dehydrogenase [NAD(+)], cytoplasmic (GPD1)

Proteins:
Glycerol-3-phosphate dehydrogenase [NAD(+)], cytoplasmic (GPD1, P21695); 1-Acyl-sn-glycerol-3-phosphate acyltransferase epsilon (AGPAT5, Q9NUQ2); Phosphatidate cytidylyltransferase 2 (CDS2, O95674); CDP-diacylglycerol--glycerol-3-phosphate 3-phosphatidyltransferase, mitochondrial (PGS1, Q32NB8); Phosphatidylglycerophosphatase and protein-tyrosine phosphatase 1 (PTPMT1, Q8WUK0); Cardiolipin synthase (CRLS1, Q9UJA2); Glycerol-3-phosphate acyltransferase

Genes in the diagram:
GPAM

Metabolites:
Coenzyme A; Cytidine monophosphate; Cytidine triphosphate; Dihydroxyacetone phosphate; Glycerol 3-phosphate; Hydrogen Ion; Linoleoyl-CoA; NAD; NADH; PG(16:0/16:0); Phosphate; Pyrophosphate; Water

References:
PMID 16678169, PMID 21173190, PMID 22409430, PMID 16460752, PMID 24549054, PMID 7772607, PMID 14702039, PMID 17974005